Central Metabolism in an organism or community that the file does not name
Subsystem of SRR9274745.asm1 (Gibbons-Lab/2021_microbiome_course_data), a genome-scale metabolic model of an organism or community that the file does not name. It holds 3 reactions and 3 genes.
The model file names no subsystems; reactions are grouped by the subsystem or pathway that their identifiers have in BiGG, VMH, KEGG or MetaCyc, so a group may be only a fragment of its pathway.

- 3-Hydroxypropanal + H+ + NADH ⇌ 1,3-Propanediol + NAD+ in the cytosol. 1,3-propanediol dehydrogenase (EC 1.1.1.202), encoded by k141_18_10.
- 2 H+ [periplasm] + Menaquinone 8 [cytosol] + Succinate [cytosol] → Fumarate [cytosol] + 2 H+ [cytosol] + Menaquinol 8 [cytosol]. Fumarate reductase / succinate dehydrogenase (irreversible) (periplasmic, membrane potential dissipating), encoded by k141_30_28.
- ATP + Phosphate + Pyruvate → AMP + H+ + Phosphoenolpyruvate + Diphosphate in the cytosol. Pyruvate,phosphate dikinase. (EC 2.7.9.1), encoded by k141_58_10.